1122157.5 (emmamglass/ProbioticsAndWomensHealth): Monoterpenoid biosynthesis
Organism: Laribacter hongkongensis DSM 14985
3 reactions and 1 gene.
The model file names no subsystems; reactions are grouped by the subsystem or pathway that their identifiers have in BiGG, VMH, KEGG or MetaCyc, so a group may be only a fragment of its pathway.

- Limonene + NADPH + O2 + H+ -> (-)-trans-Carveol + H2O + NADP in the cytosol. (-)-Limonene,NADPH:oxygen oxidoreductase (6-hydroxylating) (EC 1.14.13.48), encoded by ag:AAC25032.
- NADP + (-)-trans-Carveol <-> Carvol + NADPH + H+ in the cytosol. Carveol Dehydrogenase (EC 1.1.1.243), encoded by ag:AAC25032.
- NADPH + O2 + H+ + Limonene -> Perillyl alcohol + H2O + NADP in the cytosol. (-)-Limonene,NADPH:oxygen oxidoreductase (7-hydroxylating) (EC 1.14.13.49), encoded by ag:AAC25032.